# Carbon metabolism - Actinoplanes oblitus
KEGG pathway aou01200
Organism: Actinoplanes oblitus (Prokaryotes > Bacteria > Actinomycetota > Actinoplanes)
Derived from the reference map by orthology, which does not show that the pathway is active here.
Only part of this genome's gene assignments is listed here.
Class: Pathway map

Carbon metabolism is the most basic aspect of life. This map presents an overall view of central carbon metabolism, where the number of carbons is shown for each compound denoted by a circle, excluding a cofactor (CoA, CoM, THF, or THMPT) that is replaced by an asterisk. The map contains carbon utilization pathways of glycolysis (map00010), pentose phosphate pathway (map00030), and citrate cycle (map00020), and six known carbon fixation pathways (map00710 and map00720) as well as some pathways of methane metabolism (map00680). The six carbon fixation pathways are: (1) reductive pentose phosphate cycle (Calvin cycle) in plants and cyanobacteria that perform oxygenic photosynthesis, (2) reductive citrate cycle in photosynthetic green sulfur bacteria and some chemolithoautotrophs, (3) 3-hydroxypropionate bi-cycle in photosynthetic green nonsulfur bacteria, two variants of 4-hydroxybutyrate pathways in Crenarchaeota called (4) hydroxypropionate-hydroxybutyrate cycle and (5) dicarboxylate-hydroxybutyrate cycle, and (6) reductive acetyl-CoA pathway in methanogenic bacteria.

Pentose phosphate pathway (Pentose phosphate cycle) (module M00004, complete in this genome):
(1) beta-D-Glucose 6-phosphate => D-Glucono-1,5-lactone 6-phosphate. beta-D-Glucose 6-phosphate + NADP+ <=> D-Glucono-1,5-lactone 6-phosphate + NADPH + H+ (R02736, EC 1.1.1.363, 1.1.1.49). Catalysed by glucose-6-phosphate 1-dehydrogenase: zwf (ACTOB_001822), zwf (ACTOB_005641), ACTOB_006345. Alternatively: beta-D-Glucose 6-phosphate + NAD+ <=> D-Glucono-1,5-lactone 6-phosphate + NADH + H+ (R10907, EC 1.1.1.363). Catalysed by glucose-6-phosphate 1-dehydrogenase: zwf, ACTOB_006345.
(2) D-Glucono-1,5-lactone 6-phosphate => 6-Phospho-D-gluconate. D-Glucono-1,5-lactone 6-phosphate + H2O <=> 6-Phospho-D-gluconate (R02035, EC 3.1.1.31). Catalysed by 6-phosphogluconolactonase: pgl (ACTOB_001820); 6-phosphogluconolactonase: ACTOB_001068.
(3) 6-Phospho-D-gluconate => D-Ribulose 5-phosphate. 6-Phospho-D-gluconate + NADP+ <=> D-Ribulose 5-phosphate + CO2 + NADPH + H+ (R01528, EC 1.1.1.44). Catalysed by 6-phosphogluconate dehydrogenase: gnd (ACTOB_000003), gndA (ACTOB_002851). Alternatively: 6-Phospho-D-gluconate + NAD+ <=> D-Ribulose 5-phosphate + CO2 + NADH + H+ (R10221, EC 1.1.1.343). Catalysed by 6-phosphogluconate dehydrogenase: gnd, gndA.
(4) D-Ribulose 5-phosphate <=> D-Xylulose 5-phosphate (R01529, EC 5.1.3.1). Catalysed by ribulose-phosphate 3-epimerase: rpe (ACTOB_006727).
(5) From the product of step 3: D-Ribulose 5-phosphate <=> D-Ribose 5-phosphate. D-Ribose 5-phosphate <=> D-Ribulose 5-phosphate (R01056, EC 5.3.1.6). Catalysed by ribose 5-phosphate isomerase A: rpiA (ACTOB_001160).
(6) D-Ribose 5-phosphate + D-Xylulose 5-phosphate <=> Sedoheptulose 7-phosphate + D-Glyceraldehyde 3-phosphate. Sedoheptulose 7-phosphate + D-Glyceraldehyde 3-phosphate <=> D-Ribose 5-phosphate + D-Xylulose 5-phosphate (R01641, EC 2.2.1.1). Catalysed by transketolase: tkt (ACTOB_001824), ACTOB_008655.
(7) Sedoheptulose 7-phosphate + D-Glyceraldehyde 3-phosphate <=> D-Erythrose 4-phosphate + D-Fructose 6-phosphate (R08575, EC 2.2.1.2). Catalysed by transaldolase: tal (ACTOB_001823).
(8) D-Erythrose 4-phosphate + D-Xylulose 5-phosphate <=> D-Fructose 6-phosphate + D-Glyceraldehyde 3-phosphate. D-Fructose 6-phosphate + D-Glyceraldehyde 3-phosphate <=> D-Erythrose 4-phosphate + D-Xylulose 5-phosphate (R01067, EC 2.2.1.1). Catalysed by transketolase: tkt, ACTOB_008655.
(9) D-Fructose 6-phosphate <=> alpha-D-Glucose 6-phosphate. alpha-D-Glucose 6-phosphate <=> D-Fructose 6-phosphate (R13199, EC 5.3.1.9). Catalysed by glucose-6-phosphate isomerase: pgi (ACTOB_002712); glucose/mannose-6-phosphate isomerase: ACTOB_000889.
(10) alpha-D-Glucose 6-phosphate <=> beta-D-Glucose 6-phosphate (R02739, EC 5.3.1.9). Catalysed by glucose-6-phosphate isomerase: pgi; glucose/mannose-6-phosphate isomerase: ACTOB_000889.

Glycolysis (Embden-Meyerhof pathway), glucose => pyruvate (module M00001, complete in this genome):
(1) alpha-D-Glucose => alpha-D-Glucose 6-phosphate. ATP + alpha-D-Glucose <=> ADP + alpha-D-Glucose 6-phosphate (R01786, EC 2.7.1.2). Catalysed by glucokinase: ACTOB_001640, ACTOB_005643, ACTOB_008335. Alternatively: Polyphosphate + alpha-D-Glucose <=> Polyphosphate + alpha-D-Glucose 6-phosphate (R02189, EC 2.7.1.63). Catalysed by polyphosphate glucokinase: ACTOB_005869, ACTOB_007326.
(2) alpha-D-Glucose 6-phosphate <=> D-Fructose 6-phosphate. Reaction R13199 (pgi, ACTOB_000889), as in step 9 of module M00004.
(3) D-Fructose 6-phosphate => D-Fructose 1,6-bisphosphate. ATP + D-Fructose 6-phosphate <=> ADP + D-Fructose 1,6-bisphosphate (R00756, EC 2.7.1.11). Catalysed by ATP-dependent phosphofructokinase / diphosphate-dependent phosphofructokinase: ACTOB_001653.
(4) D-Fructose 1,6-bisphosphate <=> Glycerone phosphate + D-Glyceraldehyde 3-phosphate (R01068, EC 4.1.2.13). Catalysed by fructose-bisphosphate aldolase, class II: fbaA (ACTOB_000105), ACTOB_003996.
(5) Glycerone phosphate <=> D-Glyceraldehyde 3-phosphate. D-Glyceraldehyde 3-phosphate <=> Glycerone phosphate (R01015, EC 5.3.1.1). Catalysed by triosephosphate isomerase (TIM): tpiA (ACTOB_001816).
(6) D-Glyceraldehyde 3-phosphate <=> 3-Phospho-D-glyceroyl phosphate. D-Glyceraldehyde 3-phosphate + Orthophosphate + NAD+ <=> 3-Phospho-D-glyceroyl phosphate + NADH + H+ (R01061, EC 1.2.1.12). Catalysed by glyceraldehyde 3-phosphate dehydrogenase (phosphorylating): ACTOB_001516, gap (ACTOB_001814), gap (ACTOB_004915), gap (ACTOB_005927).
(7) 3-Phospho-D-glyceroyl phosphate <=> 3-Phospho-D-glycerate. ATP + 3-Phospho-D-glycerate <=> ADP + 3-Phospho-D-glyceroyl phosphate (R01512, EC 2.7.2.3). Catalysed by phosphoglycerate kinase: ACTOB_001815.
(8) 3-Phospho-D-glycerate <=> 2-Phospho-D-glycerate. 2-Phospho-D-glycerate <=> 3-Phospho-D-glycerate (R01518, EC 5.4.2.11). Catalysed by 2,3-bisphosphoglycerate-dependent phosphoglycerate mutase: ACTOB_004895, ACTOB_008217.
(9) 2-Phospho-D-glycerate <=> Phosphoenolpyruvate. 2-Phospho-D-glycerate <=> Phosphoenolpyruvate + H2O (R00658, EC 4.2.1.11). Catalysed by enolase 1/2/3: eno (ACTOB_000768), eno (ACTOB_004849), eno (ACTOB_005388).
(10) Phosphoenolpyruvate => Pyruvate. ATP + Pyruvate <=> ADP + Phosphoenolpyruvate (R00200, EC 2.7.1.40). Catalysed by pyruvate kinase: pyk (ACTOB_001771).

Citrate cycle (TCA cycle, Krebs cycle) (module M00009, complete in this genome):
(1) Acetyl-CoA + Oxaloacetate <=> Citrate. Citrate + CoA <=> Acetyl-CoA + H2O + Oxaloacetate (R00351, EC 2.3.3.1). Catalysed by citrate synthase: ACTOB_000339, ACTOB_002540, ACTOB_002541, ACTOB_005849.
(2) Citrate => Isocitrate. Citrate <=> cis-Aconitate + H2O (R01325, EC 4.2.1.3). Catalysed by aconitate hydratase: acnA (ACTOB_001858). Then: Isocitrate <=> cis-Aconitate + H2O (R01900, EC 4.2.1.3). Catalysed by aconitate hydratase: acnA. Alternatively: Citrate <=> Isocitrate (R01324, EC 4.2.1.3). Catalysed by aconitate hydratase: acnA.
(3) Isocitrate => 2-Oxoglutarate. Isocitrate + NADP+ <=> Oxalosuccinate + NADPH + H+ (R01899, EC 1.1.1.42). Catalysed by isocitrate dehydrogenase: ACTOB_000738. Then: Oxalosuccinate <=> 2-Oxoglutarate + CO2 (R00268, EC 1.1.1.42). Catalysed by isocitrate dehydrogenase: ACTOB_000738. Alternatively: Isocitrate + NADP+ <=> 2-Oxoglutarate + CO2 + NADPH + H+ (R00267, EC 1.1.1.42). Catalysed by isocitrate dehydrogenase: ACTOB_000738.
(4) 2-Oxoglutarate + Enzyme N6-(lipoyl)lysine => [Dihydrolipoyllysine-residue succinyltransferase] S-succinyldihydrolipoyllysine. 2-Oxoglutarate + Thiamin diphosphate <=> 3-Carboxy-1-hydroxypropyl-ThPP + CO2 (R00621, EC 1.2.4.2). Catalysed by multifunctional 2-oxoglutarate metabolism enzyme: ACTOB_007814. Then: 3-Carboxy-1-hydroxypropyl-ThPP + Enzyme N6-(lipoyl)lysine <=> [Dihydrolipoyllysine-residue succinyltransferase] S-succinyldihydrolipoyllysine + Thiamin diphosphate (R03316, EC 1.2.4.2). Catalysed by multifunctional 2-oxoglutarate metabolism enzyme: ACTOB_007814. Alternatively: 2-Oxoglutarate + Enzyme N6-(lipoyl)lysine <=> [Dihydrolipoyllysine-residue succinyltransferase] S-succinyldihydrolipoyllysine + CO2 (R01700, EC 1.2.4.2). Catalysed by multifunctional 2-oxoglutarate metabolism enzyme: ACTOB_007814.
(5) [Dihydrolipoyllysine-residue succinyltransferase] S-succinyldihydrolipoyllysine => Succinyl-CoA + Enzyme N6-(dihydrolipoyl)lysine. Succinyl-CoA + Enzyme N6-(dihydrolipoyl)lysine <=> CoA + [Dihydrolipoyllysine-residue succinyltransferase] S-succinyldihydrolipoyllysine (R02570, EC 2.3.1.61). Catalysed by multifunctional 2-oxoglutarate metabolism enzyme: ACTOB_007814.
(6) Enzyme N6-(dihydrolipoyl)lysine => Enzyme N6-(lipoyl)lysine. Enzyme N6-(dihydrolipoyl)lysine + NAD+ <=> Enzyme N6-(lipoyl)lysine + NADH + H+ (R07618, EC 1.8.1.4). Catalysed by dihydrolipoyl dehydrogenase: lpdA (ACTOB_001588), lpdA (ACTOB_002059).
Alternative to steps 4-5: 2-Oxoglutarate <=> Succinyl-CoA. 2 Reduced ferredoxin + Succinyl-CoA + CO2 + 2 H+ <=> 2 Oxidized ferredoxin + 2-Oxoglutarate + CoA (R01197, EC 1.2.7.11, 1.2.7.3). Catalysed by 2-oxoglutarate/2-oxoacid ferredoxin oxidoreductase subunit alpha: ACTOB_008189; 2-oxoglutarate/2-oxoacid ferredoxin oxidoreductase subunit beta: ACTOB_008190.
(7) Succinyl-CoA <=> Succinate. ATP + Succinate + CoA <=> ADP + Orthophosphate + Succinyl-CoA (R00405, EC 6.2.1.5). Catalysed by succinyl-CoA synthetase alpha subunit: sucD (ACTOB_000733); succinyl-CoA synthetase beta subunit: sucC (ACTOB_000732).
(8) Succinate <=> Fumarate. Quinone + Succinate <=> Hydroquinone + Fumarate (R02164, EC 1.3.5.1). Catalysed by succinate dehydrogenase flavoprotein subunit: ACTOB_001680, ACTOB_007988; succinate dehydrogenase iron-sulfur subunit: ACTOB_001679, ACTOB_007989; succinate dehydrogenase cytochrome b subunit: ACTOB_001681.
(9) Fumarate <=> (S)-Malate. (S)-Malate <=> Fumarate + H2O (R01082, EC 4.2.1.2). Catalysed by fumarate hydratase, class I: ACTOB_008358; fumarate hydratase, class II: ACTOB_008355.
(10) (S)-Malate <=> Oxaloacetate. (S)-Malate + NAD+ <=> Oxaloacetate + NADH + H+ (R00342, EC 1.1.1.37). Catalysed by malate dehydrogenase: ACTOB_002384.

Glyoxylate cycle (module M00012, complete in this genome):
(1) Acetyl-CoA + Oxaloacetate <=> Citrate. Reaction R00351 (ACTOB_000339, ACTOB_002540, ACTOB_002541, ACTOB_005849), as in step 1 of module M00009.
(2) Citrate => cis-Aconitate. Reaction R01325 (acnA), as in step 2 of module M00009.
(3) cis-Aconitate => Isocitrate. Reaction R01900 (acnA), as in step 2 of module M00009.
(4) Isocitrate => Glyoxylate. Isocitrate <=> Succinate + Glyoxylate (R00479, EC 4.1.3.1). Catalysed by isocitrate/methylisocitrate lyase: aceA (ACTOB_005685).
(5) Acetyl-CoA + Glyoxylate <=> (S)-Malate. (S)-Malate + CoA <=> Acetyl-CoA + H2O + Glyoxylate (R00472, EC 2.3.3.9). Catalysed by malate synthase: aceB (ACTOB_005686), aceB (ACTOB_006887).
(6) (S)-Malate <=> Oxaloacetate. Reaction R00342 (ACTOB_002384), as in step 10 of module M00009.

Glycine cleavage system (module M00621, complete in this genome):
(1) Glycine + Lipoylprotein <=> [Protein]-S8-aminomethyldihydrolipoyllysine + CO2 (R03425, EC 1.4.4.2). Catalysed by glycine cleavage system P protein (glycine dehydrogenase): gcvP (ACTOB_005236).
(2) [Protein]-S8-aminomethyldihydrolipoyllysine + Tetrahydrofolate <=> Dihydrolipoylprotein + 5,10-Methylenetetrahydrofolate + Ammonia (R04125, EC 2.1.2.10). Catalysed by glycine cleavage system T protein (aminomethyltransferase): gcvT (ACTOB_001591), gcvT (ACTOB_005335).
(3) Dihydrolipoylprotein => Lipoylprotein. Dihydrolipoylprotein + NAD+ <=> Lipoylprotein + NADH + H+ (R03815, EC 1.8.1.4). Catalysed by dihydrolipoyl dehydrogenase: lpdA.
(4) From the substrate of step 2: Glycine + Tetrahydrofolate => Ammonia + 5,10-Methylenetetrahydrofolate. Glycine + Tetrahydrofolate + NAD+ <=> 5,10-Methylenetetrahydrofolate + Ammonia + CO2 + NADH + H+ (R01221, EC 1.4.1.27). Catalysed by glycine cleavage system P protein (glycine dehydrogenase): gcvP; dihydrolipoyl dehydrogenase: lpdA; glycine cleavage system T protein (aminomethyltransferase): gcvT; glycine cleavage system H protein: gcvH (ACTOB_005334), gcvH (ACTOB_005608).

Pyruvate oxidation, pyruvate => acetyl-CoA (module M00307, complete in this genome):
(1) Pyruvate + Thiamin diphosphate => 2-(alpha-Hydroxyethyl)thiamine diphosphate. Pyruvate + Thiamin diphosphate <=> 2-(alpha-Hydroxyethyl)thiamine diphosphate + CO2 (R00014, EC 1.2.4.1). Catalysed by pyruvate dehydrogenase E1 component: aceE (ACTOB_001492), ACTOB_002659.
(2) 2-(alpha-Hydroxyethyl)thiamine diphosphate + Enzyme N6-(lipoyl)lysine <=> [Dihydrolipoyllysine-residue acetyltransferase] S-acetyldihydrolipoyllysine + Thiamin diphosphate (R03270, EC 1.2.4.1). Catalysed by pyruvate dehydrogenase E1 component: aceE, ACTOB_002659.
(3) [Dihydrolipoyllysine-residue acetyltransferase] S-acetyldihydrolipoyllysine => Acetyl-CoA + Enzyme N6-(dihydrolipoyl)lysine. Acetyl-CoA + Enzyme N6-(dihydrolipoyl)lysine <=> CoA + [Dihydrolipoyllysine-residue acetyltransferase] S-acetyldihydrolipoyllysine (R02569, EC 2.3.1.12). Catalysed by pyruvate dehydrogenase E2 component (dihydrolipoyllysine-residue acetyltransferase): sucB (ACTOB_001587).
Alternative to steps 1-3: Pyruvate => Acetyl-CoA. Pyruvate + CoA + NAD+ <=> Acetyl-CoA + CO2 + NADH + H+ (R00209, EC 1.2.1.104). Catalysed by pyruvate dehydrogenase E1 component: aceE, ACTOB_002659; dihydrolipoyl dehydrogenase: lpdA; pyruvate dehydrogenase E2 component (dihydrolipoyllysine-residue acetyltransferase): sucB. Alternatively: 2 Reduced ferredoxin + Acetyl-CoA + CO2 + 2 H+ <=> 2 Oxidized ferredoxin + Pyruvate + CoA (R01196, EC 1.2.7.1, 1.2.7.11). Catalysed by 2-oxoglutarate/2-oxoacid ferredoxin oxidoreductase subunit alpha: ACTOB_008189; 2-oxoglutarate/2-oxoacid ferredoxin oxidoreductase subunit beta: ACTOB_008190; pyruvate-ferredoxin/flavodoxin oxidoreductase: nifJ (ACTOB_004812). Alternatively: Pyruvate + CoA + Oxidized flavodoxin <=> Acetyl-CoA + CO2 + Reduced flavodoxin (R10866, EC 1.2.8.1). Catalysed by pyruvate-ferredoxin/flavodoxin oxidoreductase: nifJ.
(4) Enzyme N6-(dihydrolipoyl)lysine => Enzyme N6-(lipoyl)lysine. Reaction R07618 (lpdA), as in step 6 of module M00009.

Phosphate acetyltransferase-acetate kinase pathway, acetyl-CoA => acetate (module M00579, complete in this genome):
(1) Acetyl-CoA <=> Acetyl phosphate. Acetyl-CoA + Orthophosphate <=> CoA + Acetyl phosphate (R00230, EC 2.3.1.8). Catalysed by phosphate acetyltransferase: pta (ACTOB_007818).
(2) Acetyl phosphate <=> Acetate. ATP + Acetate <=> ADP + Acetyl phosphate (R00315, EC 2.7.2.1). Catalysed by acetate kinase: ACTOB_007817.

Reductive pentose phosphate cycle (Calvin cycle) (module M00165, partly present):
(1) CO2 + D-Ribulose 1,5-bisphosphate => 3-Phospho-D-glycerate. Reaction R00024.
(2) 3-Phospho-D-glycerate <=> 3-Phospho-D-glyceroyl phosphate. Reaction R01512 (ACTOB_001815), as in step 7 of module M00001.
(3) 3-Phospho-D-glyceroyl phosphate <=> D-Glyceraldehyde 3-phosphate. Reaction R01061 (ACTOB_001516, gap), as in step 6 of module M00001.
(4) D-Glyceraldehyde 3-phosphate <=> Glycerone phosphate. Reaction R01015 (tpiA), as in step 5 of module M00001.
(5) D-Glyceraldehyde 3-phosphate + Glycerone phosphate <=> D-Fructose 1,6-bisphosphate. Reaction R01068 (fbaA, ACTOB_003996), as in step 4 of module M00001.
(6) D-Fructose 1,6-bisphosphate => D-Fructose 6-phosphate. D-Fructose 1,6-bisphosphate + H2O <=> D-Fructose 6-phosphate + Orthophosphate (R00762, EC 3.1.3.11). Catalysed by fructose-1,6-bisphosphatase II: glpX (ACTOB_008038).
(7) D-Fructose 6-phosphate + D-Glyceraldehyde 3-phosphate <=> D-Erythrose 4-phosphate + D-Xylulose 5-phosphate. Reaction R01067 (tkt, ACTOB_008655), as in step 8 of module M00004.
(8) D-Erythrose 4-phosphate + Glycerone phosphate => Sedoheptulose 1,7-bisphosphate. Sedoheptulose 1,7-bisphosphate <=> Glycerone phosphate + D-Erythrose 4-phosphate (R01829, EC 4.1.2.13). Catalysed by fructose-bisphosphate aldolase, class II: fbaA, ACTOB_003996.
(9) From the product of step 7: D-Erythrose 4-phosphate + D-Fructose 6-phosphate <=> Sedoheptulose 7-phosphate + D-Glyceraldehyde 3-phosphate. Reaction R08575 (tal), as in step 7 of module M00004.
(10) From the product of step 8: Sedoheptulose 1,7-bisphosphate => Sedoheptulose 7-phosphate. Reaction R01845.
(11) Sedoheptulose 7-phosphate + D-Glyceraldehyde 3-phosphate <=> D-Ribose 5-phosphate + D-Xylulose 5-phosphate. Reaction R01641 (tkt, ACTOB_008655), as in step 6 of module M00004.
(12) D-Ribose 5-phosphate <=> D-Ribulose 5-phosphate. Reaction R01056 (rpiA), as in step 5 of module M00004.
(13) From the product of step 11: D-Xylulose 5-phosphate <=> D-Ribulose 5-phosphate. Reaction R01529 (rpe), as in step 4 of module M00004.
(14) D-Ribulose 5-phosphate => D-Ribulose 1,5-bisphosphate. Reaction R01523.

Reductive citrate cycle (Arnon-Buchanan cycle) (module M00173, partly present):
(1) Acetyl-CoA <=> Pyruvate. Reaction R01196 (ACTOB_008189, ACTOB_008190, nifJ), as in the alternative to steps 1-3 of module M00307. Alternatively: Reaction R10866 (nifJ), as in the alternative to steps 1-3 of module M00307.
(2) Pyruvate => Phosphoenolpyruvate. ATP + Pyruvate + Orthophosphate <=> AMP + Phosphoenolpyruvate + Diphosphate (R00206, EC 2.7.9.1). Catalysed by pyruvate, orthophosphate dikinase: ppdK (ACTOB_002599), ppdK (ACTOB_004900).
(3) Phosphoenolpyruvate => Oxaloacetate. Orthophosphate + Oxaloacetate <=> H2O + Phosphoenolpyruvate + CO2 (R00345, EC 4.1.1.31). Catalysed by phosphoenolpyruvate carboxylase: ppc (ACTOB_000760).
(4) Oxaloacetate <=> (S)-Malate. Reaction R00342 (ACTOB_002384), as in step 10 of module M00009.
(5) (S)-Malate <=> Fumarate. Reaction R01082 (ACTOB_008358, ACTOB_008355), as in step 9 of module M00009.
(6) Fumarate <=> Succinate. Reaction R02164 (ACTOB_001680, ACTOB_007988, ACTOB_001679, ACTOB_007989, ACTOB_001681), as in step 8 of module M00009.
(7) Succinate <=> Succinyl-CoA. Reaction R00405 (sucD, sucC), as in step 7 of module M00009.
(8) Succinyl-CoA <=> 2-Oxoglutarate. Reaction R01197 (ACTOB_008189, ACTOB_008190), as in the alternative to steps 4-5 of module M00009.
(9) 2-Oxoglutarate <=> Isocitrate. Reaction R00267 (ACTOB_000738), as in step 3 of module M00009.
(10) Isocitrate => cis-Aconitate. Reaction R01900 (acnA), as in step 2 of module M00009.
(11) cis-Aconitate => Citrate. Reaction R01325 (acnA), as in step 2 of module M00009.
(12) Citrate => (3S)-Citryl-CoA. Reaction R01322.
(13) (3S)-Citryl-CoA => Oxaloacetate + Acetyl-CoA. Reaction R00354.

Semi-phosphorylative Entner-Doudoroff pathway, gluconate => glycerate-3P (module M00308, partly present):
(1) D-Gluconic acid => 2-Dehydro-3-deoxy-D-gluconate. Reaction R01538.
(2) 2-Dehydro-3-deoxy-D-gluconate => 2-Dehydro-3-deoxy-6-phospho-D-gluconate. ATP + 2-Dehydro-3-deoxy-D-gluconate <=> ADP + 2-Dehydro-3-deoxy-6-phospho-D-gluconate (R01541, EC 2.7.1.45). Catalysed by 2-dehydro-3-deoxygluconokinase: ACTOB_007127.
(3) 2-Dehydro-3-deoxy-6-phospho-D-gluconate <=> D-Glyceraldehyde 3-phosphate + Pyruvate (R05605, EC 4.1.2.14). Catalysed by 2-dehydro-3-deoxyphosphogluconate aldolase / (4S)-4-hydroxy-2-oxoglutarate aldolase: ACTOB_007128.
(4) D-Glyceraldehyde 3-phosphate <=> 3-Phospho-D-glyceroyl phosphate. Reaction R01061 (ACTOB_001516, gap), as in step 6 of module M00001.
(5) 3-Phospho-D-glyceroyl phosphate <=> 3-Phospho-D-glycerate. Reaction R01512 (ACTOB_001815), as in step 7 of module M00001.

Propanoyl-CoA metabolism, propanoyl-CoA => succinyl-CoA (module M00741, partly present):
(1) Propanoyl-CoA => (S)-Methylmalonyl-CoA. ATP + Propanoyl-CoA + HCO3- <=> ADP + Orthophosphate + (S)-Methylmalonyl-CoA (R01859, EC 6.4.1.3). Catalysed by acetyl-CoA/propionyl-CoA/long-chain acyl-CoA carboxylase, biotin carboxylase, biotin carboxyl carrier protein: ACTOB_008062; acetyl-CoA/propionyl-CoA carboxylase carboxyl transferase subunit: ACTOB_001480; propionyl-CoA/long-chain acyl-CoA carboxylase carboxyl transferase subunit: ACTOB_008052.
(2) (S)-Methylmalonyl-CoA => (R)-Methylmalonyl-CoA. (R)-Methylmalonyl-CoA <=> (S)-Methylmalonyl-CoA (R02765, EC 5.1.99.1). Catalysed by methylmalonyl-CoA/ethylmalonyl-CoA epimerase: mce (ACTOB_007705).
(3) (R)-Methylmalonyl-CoA <=> Succinyl-CoA (R00833, EC 5.4.99.2). Catalysed by methylmalonyl-CoA mutase, N-terminal domain: ACTOB_008073.

Serine biosynthesis, glycerate-3P => serine (module M00020, partly present):
(1) 3-Phospho-D-glycerate => 3-Phosphonooxypyruvate. 3-Phospho-D-glycerate + NAD+ <=> 3-Phosphonooxypyruvate + NADH + H+ (R01513, EC 1.1.1.95). Catalysed by D-3-phosphoglycerate dehydrogenase / 2-oxoglutarate reductase: serA (ACTOB_001103), serA (ACTOB_007649).
(2) 3-Phosphonooxypyruvate => O-Phospho-L-serine. O-Phospho-L-serine + 2-Oxoglutarate <=> 3-Phosphonooxypyruvate + L-Glutamate (R04173, EC 2.6.1.52). Catalysed by phosphoserine aminotransferase: serC (ACTOB_000338).
(3) O-Phospho-L-serine => L-Serine. Reaction R00582.

Further reactions:
Acetyl-CoA => Malonyl-CoA. ATP + Acetyl-CoA + HCO3- <=> ADP + Orthophosphate + Malonyl-CoA (R00742, EC 6.4.1.2). Catalysed by acetyl-CoA carboxylase, biotin carboxylase subunit: ACTOB_000026; acetyl-CoA carboxylase biotin carboxyl carrier protein: ACTOB_007834; acetyl-CoA/propionyl-CoA/long-chain acyl-CoA carboxylase, biotin carboxylase, biotin carboxyl carrier protein: ACTOB_008062; acetyl-CoA/propionyl-CoA carboxylase carboxyl transferase subunit: ACTOB_001480.
3-Hydroxypropionyl-CoA => Propenoyl-CoA. 3-Hydroxypropionyl-CoA <=> Propenoyl-CoA + H2O (R03045, EC 4.2.1.17). Catalysed by 3-hydroxyacyl-CoA dehydrogenase / enoyl-CoA hydratase / 3-hydroxybutyryl-CoA epimerase: ACTOB_002505.
Crotonoyl-CoA <=> (S)-3-Hydroxybutanoyl-CoA. (S)-3-Hydroxybutanoyl-CoA <=> Crotonoyl-CoA + H2O (R03026, EC 4.2.1.17). Catalysed by 3-hydroxyacyl-CoA dehydrogenase / enoyl-CoA hydratase / 3-hydroxybutyryl-CoA epimerase: ACTOB_002505.
(S)-3-Hydroxybutanoyl-CoA <=> Acetoacetyl-CoA. (S)-3-Hydroxybutanoyl-CoA + NAD+ <=> Acetoacetyl-CoA + NADH + H+ (R01975, EC 1.1.1.35). Catalysed by 3-hydroxyacyl-CoA dehydrogenase / enoyl-CoA hydratase / 3-hydroxybutyryl-CoA epimerase: ACTOB_002505.
Acetoacetyl-CoA <=> Acetyl-CoA. 2 Acetyl-CoA <=> CoA + Acetoacetyl-CoA (R00238, EC 2.3.1.9). Catalysed by acetyl-CoA C-acetyltransferase: ACTOB_000784, ACTOB_002506, ACTOB_003569, ACTOB_004145, ACTOB_006069, ACTOB_006350, ACTOB_007704.
(2S)-Ethylmalonyl-CoA <=> (2R)-Ethylmalonyl-CoA (R09979, EC 5.1.99.1). Catalysed by methylmalonyl-CoA/ethylmalonyl-CoA epimerase: mce.
Hydrogen peroxide => Oxygen. 2 Hydrogen peroxide <=> Oxygen + 2 H2O (R00009, EC 1.11.1.6). Catalysed by catalase: ACTOB_003005.
Glycine => L-Serine. 5,10-Methylenetetrahydrofolate + Glycine + H2O <=> Tetrahydrofolate + L-Serine (R00945, EC 2.1.2.1). Catalysed by glycine hydroxymethyltransferase: ACTOB_000419, glyA (ACTOB_007736).
(S)-Malate <=> Pyruvate. (S)-Malate + NAD+ <=> Pyruvate + CO2 + NADH + H+ (R00214, EC 1.1.1.38). Catalysed by malate dehydrogenase (oxaloacetate-decarboxylating): ACTOB_007441, ACTOB_007820.
Acetate => Acetyl-CoA. ATP + Acetate + CoA <=> AMP + Diphosphate + Acetyl-CoA (R00235, EC 6.2.1.1). Catalysed by acetyl-CoA synthetase: acs (ACTOB_000267), ACTOB_007318.
10-Formyltetrahydrofolate => 5,10-Methenyltetrahydrofolate. 5,10-Methenyltetrahydrofolate + H2O <=> 10-Formyltetrahydrofolate + H+ (R01655, EC 3.5.4.9). Catalysed by methylenetetrahydrofolate dehydrogenase (NADP+) / methenyltetrahydrofolate cyclohydrolase: ACTOB_007387.
5,10-Methenyltetrahydrofolate => 5,10-Methylenetetrahydrofolate. 5,10-Methylenetetrahydrofolate + NADP+ <=> 5,10-Methenyltetrahydrofolate + NADPH (R01220, EC 1.5.1.5). Catalysed by methylenetetrahydrofolate dehydrogenase (NADP+) / methenyltetrahydrofolate cyclohydrolase: ACTOB_007387.
5,10-Methylenetetrahydrofolate => 5-Methyltetrahydrofolate. 5-Methyltetrahydrofolate + NAD+ <=> 5,10-Methylenetetrahydrofolate + NADH + H+ (R07168, EC 1.5.1.54). Catalysed by methylenetetrahydrofolate reductase (NADH): metF (ACTOB_001668).
Propanoyl-CoA => Propenoyl-CoA. Propanoyl-CoA + Oxygen <=> Propenoyl-CoA + Hydrogen peroxide (R12356, EC 1.3.3.6). Catalysed by acyl-CoA oxidase: ACTOB_006154.
3-Oxopropanoate => Acetyl-CoA. 3-Oxopropanoate + CoA + NAD+ <=> Acetyl-CoA + CO2 + NADH + H+ (R00705, EC 1.2.1.18, 1.2.1.27). Catalysed by malonate-semialdehyde dehydrogenase (acetylating) / methylmalonate-semialdehyde dehydrogenase: ACTOB_002468, ACTOB_002790.
3-Oxopropanoate => Acetyl-CoA. 3-Oxopropanoate + CoA + NADP+ <=> Acetyl-CoA + CO2 + NADPH + H+ (R00706, EC 1.2.1.18). Catalysed by malonate-semialdehyde dehydrogenase (acetylating) / methylmalonate-semialdehyde dehydrogenase: ACTOB_002468, ACTOB_002790.
O-Acetyl-L-serine + Hydrogen sulfide => L-Cysteine. O-Acetyl-L-serine + Hydrogen sulfide <=> L-Cysteine + Acetate (R00897, EC 2.5.1.47). Catalysed by cysteine synthase: ACTOB_000202.
D-Ribose 5-phosphate <=> 5-Phospho-alpha-D-ribose 1-diphosphate. ATP + D-Ribose 5-phosphate <=> AMP + 5-Phospho-alpha-D-ribose 1-diphosphate (R01049, EC 2.7.6.1). Catalysed by ribose-phosphate pyrophosphokinase: ACTOB_007025, ACTOB_008125.
(Z)-But-2-ene-1,2,3-tricarboxylate <=> (2S,3R)-3-Hydroxybutane-1,2,3-tricarboxylate. (2S,3R)-3-Hydroxybutane-1,2,3-tricarboxylate <=> (Z)-But-2-ene-1,2,3-tricarboxylate + H2O (R04425, EC 4.2.1.99). Catalysed by aconitate hydratase A / 2-methylisocitrate dehydratase: acnA.
Butanoyl-CoA => Crotonoyl-CoA. Butanoyl-CoA + FAD <=> FADH2 + Crotonoyl-CoA (R01175, EC 1.3.3.6). Catalysed by acyl-CoA oxidase: ACTOB_006154.
(S)-3-Hydroxybutanoyl-CoA <=> Acetoacetyl-CoA. (S)-3-Hydroxybutanoyl-CoA + NADP+ <=> Acetoacetyl-CoA + NADPH + H+ (R01976, EC 1.1.1.157). Catalysed by 3-hydroxybutyryl-CoA dehydrogenase: ACTOB_006433, ACTOB_007719.
2-Oxoglutarate => Succinyl-CoA. 2-Oxoglutarate + CoA + NAD+ <=> Succinyl-CoA + CO2 + NADH + H+ (R08549, EC 1.2.1.105). Catalysed by dihydrolipoyl dehydrogenase: lpdA; multifunctional 2-oxoglutarate metabolism enzyme: ACTOB_007814.
alpha-D-Glucose 6-phosphate <=> beta-D-Fructose 6-phosphate (R02740, EC 5.3.1.9). Catalysed by glucose-6-phosphate isomerase: pgi; glucose/mannose-6-phosphate isomerase: ACTOB_000889.
L-Serine => Ammonia + Pyruvate. L-Serine <=> Pyruvate + Ammonia (R00220, EC 4.3.1.17, 4.3.1.19). Catalysed by L-serine dehydratase: ACTOB_005333; threonine dehydratase: ilvA (ACTOB_000804), ACTOB_001517.
Formate => CO2. Formate + NAD+ <=> H+ + CO2 + NADH (R00519, EC 1.17.1.9). Catalysed by formate dehydrogenase major subunit: fdh (ACTOB_006367); formate dehydrogenase iron-sulfur subunit: ACTOB_006366.
D-Gluconic acid => 6-Phospho-D-gluconate. ATP + D-Gluconic acid <=> ADP + 6-Phospho-D-gluconate (R01737, EC 2.7.1.12). Catalysed by gluconokinase: ACTOB_001902; gluconokinase: ACTOB_003911.
Formaldehyde => Formate. S-Formylglutathione + H2O <=> Formate + Glutathione (R00527, EC 3.1.2.12). Catalysed by S-formylglutathione hydrolase: ACTOB_005597.
Formaldehyde => Formate. Formaldehyde + NAD+ + H2O <=> Formate + NADH + H+ (R00604, EC 1.2.1.46). Catalysed by glutathione-independent formaldehyde dehydrogenase: fdhA (ACTOB_006235).
Formaldehyde => Formate. S-(Hydroxymethyl)glutathione + NAD+ <=> S-Formylglutathione + NADH + H+ (R06983, EC 1.1.1.284). Catalysed by S-(hydroxymethyl)glutathione dehydrogenase / alcohol dehydrogenase: ACTOB_004204, ACTOB_008007.

Other genes on the map:
ACTOB_006150: isocitrate lyase/phosphoenolpyruvate mutase family protein [K03417; EC 4.1.3.30]

Modules complete in this genome:
Citrate cycle, first carbon oxidation, oxaloacetate => 2-oxoglutarate (M00010)
Citrate cycle, second carbon oxidation, 2-oxoglutarate => oxaloacetate (M00011)
Glyoxylate cycle (M00012)
Glycolysis, core module involving three-carbon compounds (M00002)
Pentose phosphate pathway (Pentose phosphate cycle) (M00004)
PRPP biosynthesis, ribose-5P => PRPP (M00005)
Pentose phosphate pathway, oxidative phase, glucose-6P => ribulose-5P (M00006)
Glycolysis (Embden-Meyerhof pathway), glucose => pyruvate (M00001)
Pentose phosphate pathway, non-oxidative phase, fructose-6P => ribose-5P (M00007)
Citrate cycle (TCA cycle, Krebs cycle) (M00009)
Glycine cleavage system (M00621)
Phosphate acetyltransferase-acetate kinase pathway, acetyl-CoA => acetate (M00579)
CAM (Crassulacean acid metabolism), dark (M00168)
Pyruvate oxidation, pyruvate => acetyl-CoA (M00307)
